Pathway: One carbon pool by folate - Mycoplasmoides gallisepticum R(high)
KEGG pathway mgh00670
Organism: Mycoplasmoides gallisepticum R(high) (Prokaryotes > Bacteria > Mycoplasmatota > Mycoplasmoides)
Genes are placed on KEGG's reference pathway by orthology. The organism may not use every step.
Class: Metabolism > Metabolism of cofactors and vitamins

C1-unit interconversion, prokaryotes (module M00140, partly present)
(1) Tetrahydrofolate <=> 5,10-Methylenetetrahydrofolate. 5,10-Methylenetetrahydrofolate + Glycine + H2O <=> Tetrahydrofolate + L-Serine (R00945, EC 2.1.2.1). Catalysed by glycine hydroxymethyltransferase: glyA (MGAH_1146).
(2) 5,10-Methylenetetrahydrofolate <=> 5,10-Methenyltetrahydrofolate. 5,10-Methylenetetrahydrofolate + NADP+ <=> 5,10-Methenyltetrahydrofolate + NADPH (R01220, EC 1.5.1.5). Catalysed by methylenetetrahydrofolate dehydrogenase (NADP+) / methenyltetrahydrofolate cyclohydrolase: folD (MGAH_0596).
(3) 5,10-Methenyltetrahydrofolate <=> 10-Formyltetrahydrofolate. 5,10-Methenyltetrahydrofolate + H2O <=> 10-Formyltetrahydrofolate + H+ (R01655, EC 3.5.4.9). Catalysed by methylenetetrahydrofolate dehydrogenase (NADP+) / methenyltetrahydrofolate cyclohydrolase: folD.
(4) 10-Formyltetrahydrofolate <=> Tetrahydrofolate. Reaction R00943. No gene is listed for this step.

Further reactions
L-Methionine => S-Adenosyl-L-methionine. Orthophosphate + Diphosphate + S-Adenosyl-L-methionine <=> ATP + L-Methionine + H2O (R00177, EC 2.5.1.6). Catalysed by S-adenosylmethionine synthetase: metK (MGAH_0128).
5,10-Methylenetetrahydrofolate <=> Dihydrofolate. dUMP + 5,10-Methylenetetrahydrofolate <=> Dihydrofolate + dTMP (R02101, EC 2.1.1.45). Catalysed by thymidylate synthase: thyA (MGAH_0699).
Folinic acid => 5,10-Methenyltetrahydrofolate. ATP + Folinic acid + H+ <=> ADP + Orthophosphate + 5,10-Methenyltetrahydrofolate (R02301, EC 6.3.3.2). Catalysed by 5-formyltetrahydrofolate cyclo-ligase: MGAH_1310.

Other genes on the map
lpd (MGAH_0161): Dihydrolipoamide dehydrogenase (E3) component of pyruvate dehydrogenase complex [K00382; EC 1.8.1.4]
